One subsystem of Path2Models BMID000000142639, a genome-scale metabolic model of Chlamydia trachomatis L3/404/LN: 5 reactions and 3 genes.
The model assigns no subsystems; reactions are grouped by the KEGG pathway of their KEGG reaction, so a group may be only a fragment of its pathway. Arrows are two-way because the pipeline did not curate directions.

1. Hydrogen selenide:NADP+ oxidoreductase, EC 1.8.1.2, 1.8.1.9
   2 H(+) + 3 H2O + 3 NADP(+) + hydrogen selenide ⇌ 5 H(+) + selenous acid + 3 NADPH  (intracellular)
   Genes: L3404_00100

2. Selenomethionine:tRNAMet ligase (AMP-forming), EC 6.1.1.10
   diphosphate(3-) + AMP + Sem-tRNA(Met) ⇌ L-selenomethionine + ATP + tRNA(Met)  (intracellular)
   Genes: L3404_00034

3. L-selenocysteine selenide-lyase (L-alanine-forming), EC 4.4.1.16
   H(+) + L-alanine zwitterion + an oxidized electron acceptor + hydrogen selenide ⇌ AH2 + L-selenocysteine zwitterion  (intracellular)
   Genes: L3404_00726

4. Se-methyl-L-selenocysteine methaneselenol-lyase (deaminating; pyruvate-forming), EC 4.4.1.16
   H2O + Se-methyl-L-selenocysteine zwitterion ⇌ NH4(+) + pyruvate + methylselenol  (intracellular)
   Genes: L3404_00726

5. methaneselenol:NADP+ oxidoreductase, EC 1.8.1.9
   2 H2O + 2 NADP(+) + methylselenol ⇌ 2 H(+) + Methylselenic acid + 2 NADPH  (intracellular)
   Genes: L3404_00100

Genes: L3404_00100, L3404_00034, L3404_00726

Subsystem: Selenocompound metabolism